One subsystem of 2420310.3 (emmamglass/PATHGENN), a genome-scale metabolic model of Streptococcus sp. FDAARGOS_522: 82 reactions and 77 genes.
The model file names no subsystems; reactions are grouped by the subsystem or pathway that their identifiers have in BiGG, VMH, KEGG or MetaCyc, so a group may be only a fragment of its pathway.
Gene identifiers with a prefix, such as rpd:RPD_1153, appear to be sequence matches in KEGG and can belong to other species.

- APS + PPi -> Sulfate + ATP in the cytosol. Sulfate Adenylyltransferase (EC 2.7.7.4), encoded by rpd:RPD_1153 or fer:FNB15_04195 or gur:Gura_3828 or cfm:BJL90_12025 or mym:A176_004709 or xau:Xaut_1400.
- ATP + APS <-> 3-phosphoadenylylsulfate + ADP + H+ in the cytosol. Adenylylsulfate Kinase (EC 2.7.1.25), encoded by rpd:RPD_1153 or fer:FNB15_04195 or gur:Gura_3828 or cfm:BJL90_12025 or mym:A176_004709 or xau:Xaut_1400.
- 2',3'-Cyclic GMP + H2O <-> Gp + H+ in the cytosol. 2',3'-Cyclic GMP 3'-nucleotidohydrolase (EC 3.1.4.16), encoded by sagm:BSA_19580.
- H2O + Gp -> Phosphate + Guanosine in the cytosol. 3'-nucleotidase (GMP) (EC 3.1.3.6), encoded by sagm:BSA_19580.
- Guanosine + H2O <-> Guanine + beta-D-Ribofuranose in the cytosol. Guanosine ribohydrolase (EC 3.2.2.1), encoded by sag:SAG0528.
- deoxyribose-1-phosphate + Guanine -> Phosphate + Deoxyguanosine in the cytosol. Deoxyguanosine:orthophosphate ribosyltransferase (EC 2.4.2.1, 2.4.2.4), encoded by sagm:BSA_12590 or sag:SAG1178.
- Guanine + Ribose 1-phosphate -> Phosphate + Guanosine in the cytosol. Purine Nucleoside Phosphorylase (EC 2.4.2.1, 2.4.2.15), encoded by sagm:BSA_12590 or sag:SAG1178.
- GMP + H2O <-> Phosphate + Guanosine in the cytosol. 5'-AMP nucleotidase (EC 3.1.3.5), encoded by paee:R70331_06225 or llm:llmg_0192 or bih:BIP78_1623 or sagm:BSA_14120.
- PRPP + Guanine -> PPi + H+ + GMP in the cytosol. Diphosphate 5-Phospho-Alpha-D-Ribosyltransferase (EC 2.4.2.22, 2.4.2.7, 2.4.2.8), encoded by sag:SAG1205 or syf:Synpcc7942_2454 or jep:BW721_03230 or sag:SAG1086 or sag:SAG0015.
- ATP + H+ + GMP <-> ADP + GDP in the cytosol. Guanylate Kinase (EC 2.7.4.8), encoded by sag:SAG0313.
- NADPH + 2 H+ + GMP -> NADP + NH3 + IMP in the cytosol. Inosine-5'-Phosphate:Nadp+ Oxidoreductase (Aminating) (EC 1.6.6.8, 1.7.1.7), encoded by san:gbs1154.
- IMP + H2O <-> Phosphate + Inosine in the cytosol. 5'-AMP nucleotidase (EC 3.1.3.5, 3.1.3.99), encoded by paee:R70331_06225 or llm:llmg_0192 or bih:BIP78_1623 or sagm:BSA_14120.
- Inosine + H2O <-> HYXN + beta-D-Ribofuranose in the cytosol. Inosinase (EC 3.2.2.1, 3.2.2.2), encoded by sag:SAG0528.
- HYXN + Ribose 1-phosphate -> Phosphate + Inosine in the cytosol. Inosine:Phosphate Alpha-D-Ribosyltransferase (EC 2.4.2.1, 2.4.2.15), encoded by sagm:BSA_12590 or sag:SAG1178.
- H2O + H+ + Adenosine <-> NH3 + Inosine in the cytosol. Adenosine Deaminase (EC 3.5.4.4), encoded by sag:SAG0538.
- HYXN + deoxyribose-1-phosphate -> Deoxyinosine + Phosphate in the cytosol. Deoxyinosine:orthophosphate ribosyltransferase (EC 2.4.2.1, 2.4.2.4), encoded by sagm:BSA_12590 or sag:SAG1178.
- H2O + H+ + Deoxyadenosine <-> NH3 + Deoxyinosine in the cytosol. Deoxyadenosine Aminohydrolase (EC 3.5.4.4), encoded by sag:SAG0538.
- PRPP + HYXN -> PPi + H+ + IMP in the cytosol. Hypoxanthine Phosphoribosyltransferase (EC 2.4.2.8), encoded by sag:SAG0015.
- H2O + NAD + IMP <-> NADH + H+ + XMP in the cytosol. IMP dehydrogenase (EC 1.1.1.205), encoded by sag:SAG2159 or mvu:Metvu_1243 or acf:AciM339_0729.
- XMP + H2O -> Phosphate + Xanthosine in the cytosol. Xanthosine 5'-Phosphate Phosphohydrolase (EC 3.1.3.5), encoded by paee:R70331_06225 or llm:llmg_0192 or bih:BIP78_1623 or sagm:BSA_14120.
- Xanthosine + H2O <-> D-Ribose + XAN in the cytosol. RXN0-363 (EC 3.2.2.1, 3.2.2.8), encoded by sag:SAG0528.
- XAN + Ribose 1-phosphate -> Phosphate + Xanthosine in the cytosol. Xanthosine:Orthophosphate Ribosyltransferase (EC 2.4.2.-, 2.4.2.1), encoded by sagm:BSA_12590 or sag:SAG1178.
- PRPP + XAN -> PPi + H+ + XMP in the cytosol. Xmp:Pyrophosphate Phosphoribosyltransferase (EC 2.4.2.22, 2.4.2.8), encoded by jep:BW721_03230 or sag:SAG1086 or sag:SAG0015.
- ATP + NH3 + XMP -> PPi + AMP + 3 H+ + GMP in the cytosol. Gmp Synthetase (EC 6.3.4.1, 6.3.5.2), encoded by sag:SAG0967 or chv:CHELV3228_0390.
- H2O + ATP + L-Glutamine + XMP -> PPi + AMP + L-Glutamate + 3 H+ + GMP in the cytosol. GMP synthase (EC 6.3.5.2), encoded by sag:SAG0967 or chv:CHELV3228_0390.
- H2O + NAD + XAN <-> NADH + H+ + Urate in the cytosol. Xanthine Dehydrogenase (EC 1.1.1.204, 1.17.1.4), no gene assigned.
- Urate + NADH + O2 + H+ -> 5-Hydroxyisourate + H2O + NAD in the cytosol. Urate,Nadh:Oxygen Oxidoreductase (5-Hydroxyisourate Forming) (EC 1.14.13.113), encoded by kgy:EHF36_08190.
- GTP + L-Aspartate + IMP -> Phosphate + GDP + 2 H+ + Adenylosuccinate in the cytosol. ADENYLOSUCCINATE-SYNTHASE-RXN (EC 6.3.4.4), encoded by sak:SAK_1838.
- Adenylosuccinate <-> AMP + Fumarate in the cytosol. 6-N-(1,2-dicarboxyethyl)AMP AMP-lyase (EC 4.3.2.2), encoded by sag:SAG0047.
- SAICAR <-> Fumarate + AICAR in the cytosol. 6-N-(1,2-Dicarboxyethyl)Amp Amp-Lyase (EC 4.3.2.2), encoded by sag:SAG0047.
- AICAR + 10-Formyltetrahydrofolate <-> FAICAR + Tetrahydrofolate in the cytosol. 10-Formyltetrahydrofolate:5'-phosphoribosyl-5-amino-4- (EC 2.1.2.3), encoded by sag:SAG0030.
- 10-Formyltetrahydrofolate + GAR <-> H+ + Tetrahydrofolate + N-Formyl-GAR in the cytosol. Phosphoribosylglycinamide Formyltransferase (EC 2.1.2.2), encoded by san:gbs0027.
- H2O + ATP + L-Glutamine + N-Formyl-GAR -> ADP + Phosphate + L-Glutamate + H+ + 5'-Phosphoribosylformylglycinamidine in the cytosol. Phosphoribosylformylglycinamidine Synthase (EC 6.3.5.3), encoded by san:gbs0024.
- 5'-Phosphoribosylformylglycinamidine + ATP <-> AIR + ADP + Phosphate + H+ in the cytosol. Phosphoribosylformylglycinamidine Cyclo-Ligase (EC 6.3.3.1), encoded by bpro:PMF13cell1_05378 or san:gbs0026.
- ATP + H2CO3 + AIR -> 5-phosphoribosyl-5-carboxyaminoimidazole + ADP + Phosphate + 2 H+ in the cytosol. 5-Amino-1-(5-Phospho-D-Ribosyl)Imidazole:Carbon-Dioxide Ligase (Adp-Forming) (EC 6.3.4.18), encoded by sag:SAG0045.
- FAICAR -> H2O + IMP in the cytosol. IMP 1,2-hydrolase (decyclizing) (EC 2.1.2.3, 3.5.4.10), encoded by sag:SAG0030.
- Adenosine + H2O <-> Adenine + beta-D-Ribofuranose in the cytosol. N-Ribosyladenine Ribohydrolase (EC 3.2.2.1, 3.2.2.7), encoded by sag:SAG0528.
- Phosphate + Adenosine <-> Adenine + Ribose 1-phosphate in the cytosol. Purine Nucleoside Phosphorylase (EC 2.4.2.1), encoded by sagm:BSA_12590 or sag:SAG1178.
- Adenine + deoxyribose-1-phosphate -> Phosphate + Deoxyadenosine in the cytosol. Deoxyadenosine:orthophosphate ribosyltransferase (EC 2.4.2.1), encoded by sagm:BSA_12590 or sag:SAG1178.
- ATP + Deoxyadenosine <-> ADP + H+ + dAMP in the cytosol. ATP:deoxyadenosine 5'-phosphotransferase (EC 2.7.1.76), encoded by ldb:Ldb2196.
- dAMP + H2O -> Deoxyadenosine + Phosphate in the cytosol. 2'-Deoxyadenosine 5'-monophosphate phosphohydrolase (EC 3.1.3.5), encoded by paee:R70331_06225 or llm:llmg_0192 or bih:BIP78_1623 or sagm:BSA_14120.
- ATP + H+ + dAMP <-> ADP + dADP in the cytosol. Atp:Damp Phosphotransferase (EC 2.7.4.11, 2.7.4.3), encoded by sag:SAG0079.
- ADP + trdrd <-> dADP + H2O + trdox in the cytosol. 2'-Deoxyadenosine 5'-diphosphate:oxidized-thioredoxin (EC 1.17.4.1), encoded by abi:Aboo_1160 or sage:EN72_02505 or sag:SAG0418 or sagm:BSA_9060 or sag:SAG0819 or jpo:G7058_09485.
- Phosphoenolpyruvate + H+ + dADP <-> dATP + Pyruvate in the cytosol. dATP:pyruvate 2-O-phosphotransferase (EC 2.7.1.40), encoded by sag:SAG0941.
- GDP + Phosphoenolpyruvate + H+ <-> Pyruvate + GTP in the cytosol. GTP:pyruvate 2-O-phosphotransferase (EC 2.7.1.40), encoded by sag:SAG0941.
- Phosphoenolpyruvate + H+ + dGDP <-> dGTP + Pyruvate in the cytosol. dATP:pyruvate O2-phosphotransferase (EC 2.7.1.40), encoded by sag:SAG0941.
- H2O + dGTP -> PPi + 2 H+ + dGMP in the cytosol. 2'-Deoxyguanosine 5'-triphosphate diphosphohydrolase (EC 3.6.1.-, 3.6.1.19), encoded by sag:SAG1599 or ntr:B0W44_04475.
- dGMP + H2O -> Deoxyguanosine + Phosphate in the cytosol. 2'-Deoxyguanosine 5'-monophosphate phosphohydrolase (EC 3.1.3.5), encoded by paee:R70331_06225 or llm:llmg_0192 or bih:BIP78_1623 or sagm:BSA_14120.
- ATP + H+ + dGMP <-> ADP + dGDP in the cytosol. Dgmp Phosphotransferase (EC 2.7.4.12, 2.7.4.8), encoded by sag:SAG0313.
- GDP + trdrd <-> dGDP + H2O + trdox in the cytosol. 2'-Deoxyguanosine 5'-diphosphate:oxidized-thioredoxin (EC 1.17.4.1), encoded by abi:Aboo_1160 or sage:EN72_02505 or sag:SAG0418 or sagm:BSA_9060 or sag:SAG0819 or jpo:G7058_09485.
- ATP + dGDP <-> ADP + dGTP in the cytosol. Dgdp Phosphotransferase (EC 2.7.4.6), encoded by sag:SAG0905.
- GTP + trdrd <-> H2O + dGTP + trdox in the cytosol. 2'-Deoxyguanosine 5'-Triphosphate:Oxydized-Thioredoxin 2'-Oxidoreductase (EC 1.17.4.2), encoded by cst:CLOST_2257.
- ATP + trdrd <-> H2O + dATP + trdox in the cytosol. 2'-Deoxyadenosine 5'-Triphosphate:Oxydized-Thioredoxin 2'-Oxidoreductase (EC 1.17.4.2), encoded by cst:CLOST_2257.
- ATP + dADP <-> ADP + dATP in the cytosol. Dadp Phosphotransferase (EC 2.7.4.6), encoded by sag:SAG0905.
- PRPP + Adenine -> PPi + AMP + H+ in the cytosol. ADENPRIBOSYLTRAN-RXN (EC 2.4.2.7, 2.4.2.8), encoded by sag:SAG1205 or syf:Synpcc7942_2454 or sag:SAG0015.
- 2',3'-Cyclic AMP + H2O <-> 3'-AMP + H+ in the cytosol. 2',3'-Cyclic AMP 3'-nucleotidohydrolase (EC 3.1.4.16), encoded by sagm:BSA_19580.
- H2O + 3'-AMP -> Phosphate + Adenosine in the cytosol. 3'-Adenosine monophosphate phosphohydrolase (EC 3.1.3.6), encoded by sagm:BSA_19580.
- GTP + ATP <-> AMP + Guanosine 5'-triphosphate,3'-diphosphate + 2 H+ in the cytosol. Gtp Diphosphokinase (EC 2.7.6.5), encoded by sag:SAG1095 or san:gbs1399 or sag:SAG1940 or lai:LAC30SC_07970.
- H2O + Guanosine 5'-triphosphate,3'-diphosphate -> Phosphate + H+ + Guanosine 3',5'-bis(diphosphate) in the cytosol. Guanosine-5'-Triphosphate,3'-Diphosphate Pyrophosphatase (EC 3.6.1.11, 3.6.1.40), encoded by tav:G4V39_10830.
- Guanosine 3',5'-bis(diphosphate) + H2O -> PPi + GDP in the cytosol. Guanosine-3',5'-bis(diphosphate) 3'-pyrophosphohydrolase (EC 3.1.7.2), encoded by sag:SAG1940.
- H2O + AMP -> Phosphate + Adenosine in the cytosol. 5'-Nucleotidase (EC 3.1.3.5), encoded by paee:R70331_06225 or llm:llmg_0192 or bih:BIP78_1623 or sagm:BSA_14120.
- ATP -> cAMP + PPi + H+ in the cytosol. Adenylate Cyclase, Nucleus (EC 4.6.1.1), encoded by arp:NIES39_E02730 or lfs:HFV01_24045 or ter:Tery_3412 or dfl:DFE_0830 or mtun:MTUNDRAET4_3141 or rga:RGR602_CH00817 or aba:Acid345_2395 or bof:FQV39_14950 or moc:BB934_28650.
- GTP -> cGMP + PPi + H+ in the cytosol. Guanylate Cyclase, Nucleus (EC 4.6.1.1, 4.6.1.2), encoded by arp:NIES39_E02730 or lfs:HFV01_24045 or ter:Tery_3412 or dfl:DFE_0830 or mtun:MTUNDRAET4_3141 or rga:RGR602_CH00817 or aba:Acid345_2395 or bof:FQV39_14950 or moc:BB934_28650.
- ADPribose + H2O -> AMP + 2 H+ + ribose-5-phosphate in the cytosol. Adp-Ribose Pyrophosphatase (EC 3.6.1.-, 3.6.1.13, 3.6.1.21), encoded by sula:BFU36_10370 or sag:SAG1537.
- XTP + H2O -> PPi + 2 H+ + XMP in the cytosol. XTP pyrophosphohydrolase (EC 3.6.1.-, 3.6.1.19, 3.6.1.66), encoded by sag:SAG1599 or ntr:B0W44_04475.
- H2O + GTP -> PPi + 2 H+ + GMP in the cytosol. GTP diphosphohydrolase (diphosphate-forming) (EC 3.6.1.19, 3.6.1.8), encoded by sag:SAG1599 or ntr:B0W44_04475.
- ADP + 2 H+ + Carbamoylphosphate -> ATP + CO2 + NH3 in the cytosol. ATP:carbamate phosphotransferase (EC 2.7.2.2), encoded by sags:SaSA20_1764 or sagm:BSA_21150.
- 5-Amino-4-imidazolecarboxyamide + PRPP -> AICAR + PPi + H+ in the cytosol. 1-(5'-Phosphoribosyl)-5-Amino-4-Imidazolecarboxamide:Pyrophosphate Phosphoribosyltransferase (EC 2.4.2.7), encoded by sag:SAG1205 or syf:Synpcc7942_2454.
- H2O + ATP -> ADP + Phosphate + H+ in the cytosol. 3.6.4.9-RXN (EC 3.6.1.15, 3.6.1.3, 3.6.1.5), encoded by sag:SAG0385 or dwd:DSCW_48280 or gfo:GFO_1184 or saf:SULAZ_1426.
- ATP + APS -> AppppA + Sulfate + H+ in the cytosol. APS:ATP adenylyltransferase (EC 2.7.7.53), encoded by paeq:R50912_01205 or cef:CE0265.
- ATP + ADP -> Phosphate + H+ + AppppA in the cytosol. ADP:ATP adenylyltransferase (EC 2.7.7.53), encoded by paeq:R50912_01205 or cef:CE0265.
- ATP + IDP <-> ADP + ITP in the cytosol. ATP:IDP phosphotransferase (EC 2.7.4.6), encoded by sag:SAG0905.
- H2O + ITP -> PPi + 2 H+ + IMP in the cytosol. Inosine 5'-triphosphate pyrophosphohydrolase (EC 3.6.1.-, 3.6.1.19, 3.6.1.8), encoded by sag:SAG1599 or ntr:B0W44_04475.
- ->. ATP:ADP phosphatransferase, encoded by sag:SAG0905. Closed in the default model.
- ATP + GDP <-> ADP + GTP in the cytosol. Gdp Phosphotransferase (EC 2.7.4.6), encoded by sag:SAG0905.
- dIDP + ATP <-> dITP + ADP in the cytosol. Atp:Didp Phosphotransferase (EC 2.7.4.6), encoded by sag:SAG0905.
- dITP + H2O -> dIMP + PPi + 2 H+ in the cytosol. 2'-Deoxyinosine-5'-triphosphate pyrophosphohydrolase (EC 3.6.1.-, 3.6.1.19), encoded by sag:SAG1599 or ntr:B0W44_04475.
- 5'-Phosphoribosyl-4-carboxy-5-aminoimidazole + ATP + L-Aspartate -> ADP + Phosphate + 2 H+ + SAICAR in the cytosol. Phosphoribosylaminoimidazole-Succinocarboxamide Synthetase (EC 6.3.2.6), encoded by san:gbs0023.
- ATP + AMP + H+ <-> 2 ADP in the cytosol. Adenylokinase (EC 2.7.4.3), encoded by sag:SAG0079.
- H2O + L-Glutamine + PRPP -> 5-Phosphoribosylamine + PPi + L-Glutamate + H+ in the cytosol. Glutamine Ribosylpyrophosphate 5-Phosphate Amidotransferase (EC 2.4.2.14), encoded by san:gbs0025.
- ATP + Glycine + 5-Phosphoribosylamine -> ADP + Phosphate + H+ + GAR in the cytosol. Phosphoribosylglycinamide Synthetase (EC 6.3.4.13), encoded by sag:SAG0043.
- 5'-Phosphoribosyl-4-carboxy-5-aminoimidazole -> H+ + 5-phosphoribosyl-5-carboxyaminoimidazole in the cytosol. 5-carboxyamino-1-(5-phospho-D-ribosyl)imidazole carboxymutase (EC 5.4.99.18), encoded by sag:SAG0044.

Subsystem: Purine metabolism